# Cardiolipin Biosynthesis CL(20:5(5Z,8Z,11Z,14Z,17Z)/20:5(5Z,8Z,11Z,14Z,17Z)/20:2(11Z,14Z)/18:1(9Z)) (SMP0252169)

Organism: Homo sapiens
Category: Metabolite Pathway / Metabolic

## Summary
Cardiolipin (CL) is an important component of the inner mitochondrial membrane where it constitutes about 20% of the total lipid composition. It is essential for the optimal function of numerous enzymes that are involved in mitochondrial energy metabolism (Wikipedia). Cardiolipin biosynthesis occurs mainly in the mitochondria, but there also exists an alternative synthesis route for CDP-diacylglycerol that takes place in the endoplasmic reticulum. This second route may supplement this pathway. All membrane-localized enzymes are coloured dark green in the image. First, dihydroxyacetone phosphate (or glycerone phosphate) from glycolysis is used by the cytosolic enzyme glycerol-3-phosphate dehydrogenase [NAD(+)] to synthesize sn-glycerol 3-phosphate. Second, the mitochondrial outer membrane enzyme glycerol-3-phosphate acyltransferase esterifies an acyl-group to the sn-1 position of sn-glycerol 3-phosphate to form 1-acyl-sn-glycerol 3-phosphate (lysophosphatidic acid or LPA). Third, the enzyme 1-acyl-sn-glycerol-3-phosphate acyltransferase converts LPA into phosphatidic acid (PA or 1,2-diacyl-sn-glycerol 3-phosphate) by esterifying an acyl-group to the sn-2 position of the glycerol backbone. PA is then transferred to the inner mitochondrial membrane to continue cardiolipin synthesis. Fourth, magnesium-dependent phosphatidate cytidylyltransferase catalyzes the conversion of PA into CDP-diacylglycerol. Fifth, CDP-diacylglycerol--glycerol-3-phosphate 3-phosphatidyltransferase synthesizes phosphatidylglycerophosphate (PGP). Sixth, phosphatidylglycerophosphatase and protein-tyrosine phosphatase dephosphorylates PGP to form phosphatidylglycerol (PG). Last, cardiolipin synthase catalyzes the synthesis of cardiolipin by transferring a phosphatidyl group from a second CDP-diacylglycerol to PG. It requires a divalent metal cation cofactor.

## Proteins
Glycerol-3-phosphate dehydrogenase [NAD(+)], cytoplasmic (GPD1, P21695); 1-Acyl-sn-glycerol-3-phosphate acyltransferase epsilon (AGPAT5, Q9NUQ2); Phosphatidate cytidylyltransferase 2 (CDS2, O95674); CDP-diacylglycerol--glycerol-3-phosphate 3-phosphatidyltransferase, mitochondrial (PGS1, Q32NB8); Phosphatidylglycerophosphatase and protein-tyrosine phosphatase 1 (PTPMT1, Q8WUK0); Cardiolipin synthase (CRLS1, Q9UJA2); Glycerol-3-phosphate acyltransferase

## Genes in the diagram
GPAM

## Metabolites
CDP-DG(20:5(5Z,8Z,11Z,14Z,17Z)/20:5(5Z,8Z,11Z,14Z,17Z)); Coenzyme A; Cytidine monophosphate; Cytidine triphosphate; Dihydroxyacetone phosphate; Eicosapentaenoyl-CoA; Glycerol 3-phosphate; Hydrogen Ion; LysoPA(20:5(5Z,8Z,11Z,14Z,17Z)/0:0); NAD; NADH; PA(20:5(5Z,8Z,11Z,14Z,17Z)/20:5(5Z,8Z,11Z,14Z,17Z)); PG(16:0/16:0); PGP(20:5(5Z,8Z,11Z,14Z,17Z)/20:5(5Z,8Z,11Z,14Z,17Z)); Phosphate; Pyrophosphate; Water

## Reactions among these elements
1. Dihydroxyacetone phosphate + NADH => Glycerol 3-phosphate + NAD; enzyme: Glycerol-3-phosphate dehydrogenase [NAD(+)], cytoplasmic (GPD1)
2. CDP-DG(20:5(5Z,8Z,11Z,14Z,17Z)/20:5(5Z,8Z,11Z,14Z,17Z)) + Glycerol 3-phosphate => PGP(20:5(5Z,8Z,11Z,14Z,17Z)/20:5(5Z,8Z,11Z,14Z,17Z)) + Cytidine monophosphate; enzyme: CDP-diacylglycerol--glycerol-3-phosphate 3-phosphatidyltransferase, mitochondrial
3. Eicosapentaenoyl-CoA + Glycerol 3-phosphate => Coenzyme A + LysoPA(20:5(5Z,8Z,11Z,14Z,17Z)/0:0); enzyme: Glycerol-3-phosphate acyltransferase (GPAM)
4. LysoPA(20:5(5Z,8Z,11Z,14Z,17Z)/0:0) + Eicosapentaenoyl-CoA => Coenzyme A + PA(20:5(5Z,8Z,11Z,14Z,17Z)/20:5(5Z,8Z,11Z,14Z,17Z)); enzyme: 1-Acyl-sn-glycerol-3-phosphate acyltransferase epsilon

## References
PMID 16678169, PMID 21173190, PMID 22409430, PMID 16460752, PMID 24549054, PMID 7772607, PMID 14702039, PMID 17974005